Reactions with no subsystem in Escherichia coli str. K-12 substr. MG1655 (part 64 of 91)
Subsystem of iML1515_RBA (SchubertP/DeleteriousGenes), a genome-scale metabolic model of Escherichia coli str. K-12 substr. MG1655. It holds 5462 reactions and 1613 genes.

- 0.001 N-Formylmethionyl-tRNA + 0.505 GTP + 0.759 H2O + 0.028 L-Alanyl-tRNA(Ala) + 0.001 L-Cysteinyl-tRNA(Cys) + 0.021 L-Aspartyl-tRNA(Asp) + 0.016 L-Glutamyl-tRNA(Glu) + 0.008 L-Phenylalanyl-tRNA(Phe) + 0.021 Glycyl-tRNA(Gly) + 0.003 L-Histidyl-tRNA(His) + 0.012 L-Isoleucyl-tRNA(Ile) + 0.011 L-Lysine-tRNA (Lys) + 0.029 L-Leucyl-tRNA(Leu) + 0.006 L-Methionyl-tRNA (Met) + 0.009 L-Asparaginyl-tRNA(Asn) + 0.018 L-Prolyl-tRNA(Pro) + 0.011 L-Glutaminyl-tRNA(Gln) + 0.011 L-Arginyl-tRNA(Arg) + 0.008 L-Seryl-tRNA(Ser) + 0.01 L-Threonyl-tRNA(Thr) + 0.019 L-Valyl-tRNA(Val) + 0.002 L-Tryptophanyl-tRNA(Trp) + 0.008 L-Tyrosyl-tRNA(Tyr) + 0.001 Chloride + 0.001 Magnesium + 0.252 ATP => 0.007 TRNA(Met) + 0.001 L-Methionine + 0.001 Formate + 0.505 GDP + 0.757 Phosphate + 1.01 H+ + 0.028 TRNA(Ala) + 0.001 TRNA(Cys) + 0.021 TRNA(Asp) + 0.016 TRNA (Glu) + 0.008 TRNA(Phe) + 0.021 TRNA(Gly) + 0.003 TRNA(His) + 0.012 TRNA(Ile) + 0.011 TRNA(Lys) + 0.029 TRNA(Leu) + 0.009 TRNA Asn C10H17O10PR2 + 0.018 TRNA(Pro) + 0.011 TRNA(Gln) + 0.011 TRNA(Arg) + 0.008 TRNA(Ser) + 0.01 TRNA(Thr) + 0.019 TRNA(Val) + 0.002 TRNA(Trp) + 0.008 TRNA(Tyr) + 0.252 capacity pm_translation + 0.252 ADP + 0.0252 capacity pm_folding + macromolecule b3385 (P32662) in the cytosol. production reaction for b3385 (µmol), no gene assigned.
- macromolecule b3385 (P32662) [cytosol] + 66.7181 fwd efficiency PGLYCP_enzyme [cytosol] => 0.252 compartment density for c [cytosol] + 0.252 compartment density for cell [cell]. PGLYCP_enzyme concentration (µmol), encoded by gph.
- 0.001 N-Formylmethionyl-tRNA + 0.451 GTP + 0.678 H2O + 0.023 L-Alanyl-tRNA(Ala) + 0.001 L-Cysteinyl-tRNA(Cys) + 0.02 L-Aspartyl-tRNA(Asp) + 0.011 L-Glutamyl-tRNA(Glu) + 0.01 L-Phenylalanyl-tRNA(Phe) + 0.016 Glycyl-tRNA(Gly) + 0.006 L-Histidyl-tRNA(His) + 0.017 L-Isoleucyl-tRNA(Ile) + 0.012 L-Lysine-tRNA (Lys) + 0.02 L-Leucyl-tRNA(Leu) + 0.008 L-Methionyl-tRNA (Met) + 0.008 L-Asparaginyl-tRNA(Asn) + 0.012 L-Prolyl-tRNA(Pro) + 0.005 L-Glutaminyl-tRNA(Gln) + 0.01 L-Arginyl-tRNA(Arg) + 0.012 L-Seryl-tRNA(Ser) + 0.007 L-Threonyl-tRNA(Thr) + 0.021 L-Valyl-tRNA(Val) + 0.006 L-Tyrosyl-tRNA(Tyr) + 0.001 Co2+ + 0.225 ATP => 0.009 TRNA(Met) + 0.001 L-Methionine + 0.001 Formate + 0.451 GDP + 0.676 Phosphate + 0.902 H+ + 0.023 TRNA(Ala) + 0.001 TRNA(Cys) + 0.02 TRNA(Asp) + 0.011 TRNA (Glu) + 0.01 TRNA(Phe) + 0.016 TRNA(Gly) + 0.006 TRNA(His) + 0.017 TRNA(Ile) + 0.012 TRNA(Lys) + 0.02 TRNA(Leu) + 0.008 TRNA Asn C10H17O10PR2 + 0.012 TRNA(Pro) + 0.005 TRNA(Gln) + 0.01 TRNA(Arg) + 0.012 TRNA(Ser) + 0.007 TRNA(Thr) + 0.021 TRNA(Val) + 0.006 TRNA(Tyr) + 0.225 capacity pm_translation + 0.225 ADP + 0.0225 capacity pm_folding + macromolecule b3386 (P0AG07) in the cytosol. production reaction for b3386 (µmol), no gene assigned.
- macromolecule b3386 (P0AG07) [cytosol] + 97.8136 fwd efficiency RPE_enzyme [cytosol] + 108.682 rev efficiency RPE_enzyme [cytosol] => 0.225 compartment density for c [cytosol] + 0.225 compartment density for cell [cell]. RPE_enzyme concentration (µmol), encoded by rpe.
- 0.001 N-Formylmethionyl-tRNA + 0.725 GTP + 1.089 H2O + 0.039 L-Alanyl-tRNA(Ala) + 0.005 L-Cysteinyl-tRNA(Cys) + 0.015 L-Aspartyl-tRNA(Asp) + 0.024 L-Glutamyl-tRNA(Glu) + 0.01 L-Phenylalanyl-tRNA(Phe) + 0.034 Glycyl-tRNA(Gly) + 0.007 L-Histidyl-tRNA(His) + 0.016 L-Isoleucyl-tRNA(Ile) + 0.013 L-Lysine-tRNA (Lys) + 0.049 L-Leucyl-tRNA(Leu) + 0.01 L-Methionyl-tRNA (Met) + 0.011 L-Asparaginyl-tRNA(Asn) + 0.016 L-Prolyl-tRNA(Pro) + 0.012 L-Glutaminyl-tRNA(Gln) + 0.02 L-Arginyl-tRNA(Arg) + 0.02 L-Seryl-tRNA(Ser) + 0.018 L-Threonyl-tRNA(Thr) + 0.032 L-Valyl-tRNA(Val) + 0.002 L-Tryptophanyl-tRNA(Trp) + 0.009 L-Tyrosyl-tRNA(Tyr) + 0.001 NAD+ + 0.001 Co2+ + 0.362 ATP => 0.011 TRNA(Met) + 0.001 L-Methionine + 0.001 Formate + 0.725 GDP + 1.087 Phosphate + 1.45 H+ + 0.039 TRNA(Ala) + 0.005 TRNA(Cys) + 0.015 TRNA(Asp) + 0.024 TRNA (Glu) + 0.01 TRNA(Phe) + 0.034 TRNA(Gly) + 0.007 TRNA(His) + 0.016 TRNA(Ile) + 0.013 TRNA(Lys) + 0.049 TRNA(Leu) + 0.011 TRNA Asn C10H17O10PR2 + 0.016 TRNA(Pro) + 0.012 TRNA(Gln) + 0.02 TRNA(Arg) + 0.02 TRNA(Ser) + 0.018 TRNA(Thr) + 0.032 TRNA(Val) + 0.002 TRNA(Trp) + 0.009 TRNA(Tyr) + 0.362 capacity pm_translation + 0.362 ADP + 0.0362 capacity pm_folding + macromolecule b3389 (P07639) in the cytosol. production reaction for b3389 (µmol), no gene assigned.
- macromolecule b3389 (P07639) [cytosol] + 186.636 fwd efficiency DHQS_enzyme [cytosol] => 0.362 compartment density for c [cytosol] + 0.362 compartment density for cell [cell]. DHQS_enzyme concentration (µmol), encoded by aroB.
- 0.001 N-Formylmethionyl-tRNA + 0.347 GTP + 0.522 H2O + 0.012 L-Alanyl-tRNA(Ala) + 0.009 L-Aspartyl-tRNA(Asp) + 0.021 L-Glutamyl-tRNA(Glu) + 0.004 L-Phenylalanyl-tRNA(Phe) + 0.013 Glycyl-tRNA(Gly) + 0.002 L-Histidyl-tRNA(His) + 0.01 L-Isoleucyl-tRNA(Ile) + 0.01 L-Lysine-tRNA (Lys) + 0.015 L-Leucyl-tRNA(Leu) + 0.004 L-Methionyl-tRNA (Met) + 0.008 L-Asparaginyl-tRNA(Asn) + 0.005 L-Prolyl-tRNA(Pro) + 0.009 L-Glutaminyl-tRNA(Gln) + 0.015 L-Arginyl-tRNA(Arg) + 0.007 L-Seryl-tRNA(Ser) + 0.011 L-Threonyl-tRNA(Thr) + 0.014 L-Valyl-tRNA(Val) + 0.001 L-Tryptophanyl-tRNA(Trp) + 0.003 L-Tyrosyl-tRNA(Tyr) + 0.001 Magnesium + 0.173 ATP => 0.005 TRNA(Met) + 0.001 L-Methionine + 0.001 Formate + 0.347 GDP + 0.52 Phosphate + 0.694 H+ + 0.012 TRNA(Ala) + 0.009 TRNA(Asp) + 0.021 TRNA (Glu) + 0.004 TRNA(Phe) + 0.013 TRNA(Gly) + 0.002 TRNA(His) + 0.01 TRNA(Ile) + 0.01 TRNA(Lys) + 0.015 TRNA(Leu) + 0.008 TRNA Asn C10H17O10PR2 + 0.005 TRNA(Pro) + 0.009 TRNA(Gln) + 0.015 TRNA(Arg) + 0.007 TRNA(Ser) + 0.011 TRNA(Thr) + 0.014 TRNA(Val) + 0.001 TRNA(Trp) + 0.003 TRNA(Tyr) + 0.173 capacity pm_translation + 0.173 ADP + 0.0173 capacity pm_folding + macromolecule b3390 (P0A6D7) in the cytosol. production reaction for b3390 (µmol), no gene assigned.
- macromolecule b3390 (P0A6D7) [cytosol] + 26.9628 fwd efficiency SHKK_iso2_enzyme [cytosol] => 0.173 compartment density for c [cytosol] + 0.173 compartment density for cell [cell]. SHKK_iso2_enzyme concentration (µmol), encoded by aroK.
- 0.001 N-Formylmethionyl-tRNA [cytosol] + 1.701 GTP [cytosol] + 2.553 H2O [cytosol] + 0.088 L-Alanyl-tRNA(Ala) [cytosol] + 0.004 L-Cysteinyl-tRNA(Cys) [cytosol] + 0.041 L-Aspartyl-tRNA(Asp) [cytosol] + 0.042 L-Glutamyl-tRNA(Glu) [cytosol] + 0.029 L-Phenylalanyl-tRNA(Phe) [cytosol] + 0.07 Glycyl-tRNA(Gly) [cytosol] + 0.01 L-Histidyl-tRNA(His) [cytosol] + 0.048 L-Isoleucyl-tRNA(Ile) [cytosol] + 0.032 L-Lysine-tRNA (Lys) [cytosol] + 0.063 L-Leucyl-tRNA(Leu) [cytosol] + 0.022 L-Methionyl-tRNA (Met) [cytosol] + 0.04 L-Asparaginyl-tRNA(Asn) [cytosol] + 0.048 L-Prolyl-tRNA(Pro) [cytosol] + 0.058 L-Glutaminyl-tRNA(Gln) [cytosol] + 0.046 L-Arginyl-tRNA(Arg) [cytosol] + 0.046 L-Seryl-tRNA(Ser) [cytosol] + 0.049 L-Threonyl-tRNA(Thr) [cytosol] + 0.064 L-Valyl-tRNA(Val) [cytosol] + 0.014 L-Tryptophanyl-tRNA(Trp) [cytosol] + 0.036 L-Tyrosyl-tRNA(Tyr) [cytosol] + 0.85 ATP [cytosol] => 0.023 TRNA(Met) [cytosol] + 0.001 L-Methionine [cytosol] + 0.001 Formate [cytosol] + 1.701 GDP [cytosol] + 2.551 Phosphate [cytosol] + 3.402 H+ [cytosol] + 0.088 TRNA(Ala) [cytosol] + 0.004 TRNA(Cys) [cytosol] + 0.041 TRNA(Asp) [cytosol] + 0.042 TRNA (Glu) [cytosol] + 0.029 TRNA(Phe) [cytosol] + 0.07 TRNA(Gly) [cytosol] + 0.01 TRNA(His) [cytosol] + 0.048 TRNA(Ile) [cytosol] + 0.032 TRNA(Lys) [cytosol] + 0.063 TRNA(Leu) [cytosol] + 0.04 TRNA Asn C10H17O10PR2 [cytosol] + 0.048 TRNA(Pro) [cytosol] + 0.058 TRNA(Gln) [cytosol] + 0.046 TRNA(Arg) [cytosol] + 0.046 TRNA(Ser) [cytosol] + 0.049 TRNA(Thr) [cytosol] + 0.064 TRNA(Val) [cytosol] + 0.014 TRNA(Trp) [cytosol] + 0.036 TRNA(Tyr) [cytosol] + 0.85 capacity pm_translation [cytosol] + 0.85 ADP [cytosol] + 0.085 capacity pm_folding [cytosol] + macromolecule b3396 (P02918) [inner membrane]. production reaction for b3396 (µmol), no gene assigned.
- 0.001 N-Formylmethionyl-tRNA + 0.373 GTP + 0.561 H2O + 0.011 L-Alanyl-tRNA(Ala) + 0.01 L-Aspartyl-tRNA(Asp) + 0.02 L-Glutamyl-tRNA(Glu) + 0.008 L-Phenylalanyl-tRNA(Phe) + 0.01 Glycyl-tRNA(Gly) + 0.002 L-Histidyl-tRNA(His) + 0.007 L-Isoleucyl-tRNA(Ile) + 0.008 L-Lysine-tRNA (Lys) + 0.021 L-Leucyl-tRNA(Leu) + 0.007 L-Methionyl-tRNA (Met) + 0.008 L-Asparaginyl-tRNA(Asn) + 0.011 L-Prolyl-tRNA(Pro) + 0.004 L-Glutaminyl-tRNA(Gln) + 0.013 L-Arginyl-tRNA(Arg) + 0.014 L-Seryl-tRNA(Ser) + 0.006 L-Threonyl-tRNA(Thr) + 0.018 L-Valyl-tRNA(Val) + 0.002 L-Tryptophanyl-tRNA(Trp) + 0.006 L-Tyrosyl-tRNA(Tyr) + 0.001 Magnesium + 0.186 ATP => 0.008 TRNA(Met) + 0.001 L-Methionine + 0.001 Formate + 0.373 GDP + 0.559 Phosphate + 0.746 H+ + 0.011 TRNA(Ala) + 0.01 TRNA(Asp) + 0.02 TRNA (Glu) + 0.008 TRNA(Phe) + 0.01 TRNA(Gly) + 0.002 TRNA(His) + 0.007 TRNA(Ile) + 0.008 TRNA(Lys) + 0.021 TRNA(Leu) + 0.008 TRNA Asn C10H17O10PR2 + 0.011 TRNA(Pro) + 0.004 TRNA(Gln) + 0.013 TRNA(Arg) + 0.014 TRNA(Ser) + 0.006 TRNA(Thr) + 0.018 TRNA(Val) + 0.002 TRNA(Trp) + 0.006 TRNA(Tyr) + 0.186 capacity pm_translation + 0.186 ADP + 0.0186 capacity pm_folding + macromolecule b3397 (P45799) in the cytosol. production reaction for b3397 (µmol), no gene assigned.
- 2 macromolecule b3397 (P45799) [cytosol] + 39.3466 fwd efficiency ADPRDP_iso2_enzyme [cytosol] => 0.372 compartment density for c [cytosol] + 0.372 compartment density for cell [cell]. ADPRDP_iso2_enzyme concentration (µmol), encoded by nudE.
- 0.001 N-Formylmethionyl-tRNA + 0.445 GTP + 0.669 H2O + 0.02 L-Alanyl-tRNA(Ala) + 0.003 L-Cysteinyl-tRNA(Cys) + 0.018 L-Aspartyl-tRNA(Asp) + 0.013 L-Glutamyl-tRNA(Glu) + 0.006 L-Phenylalanyl-tRNA(Phe) + 0.012 Glycyl-tRNA(Gly) + 0.01 L-Histidyl-tRNA(His) + 0.01 L-Isoleucyl-tRNA(Ile) + 0.008 L-Lysine-tRNA (Lys) + 0.03 L-Leucyl-tRNA(Leu) + 0.007 L-Methionyl-tRNA (Met) + 0.008 L-Asparaginyl-tRNA(Asn) + 0.009 L-Prolyl-tRNA(Pro) + 0.012 L-Glutaminyl-tRNA(Gln) + 0.01 L-Arginyl-tRNA(Arg) + 0.007 L-Seryl-tRNA(Ser) + 0.015 L-Threonyl-tRNA(Thr) + 0.009 L-Valyl-tRNA(Val) + 0.006 L-Tryptophanyl-tRNA(Trp) + 0.009 L-Tyrosyl-tRNA(Tyr) + 0.001 Magnesium + 0.222 ATP => 0.008 TRNA(Met) + 0.001 L-Methionine + 0.001 Formate + 0.445 GDP + 0.667 Phosphate + 0.89 H+ + 0.02 TRNA(Ala) + 0.003 TRNA(Cys) + 0.018 TRNA(Asp) + 0.013 TRNA (Glu) + 0.006 TRNA(Phe) + 0.012 TRNA(Gly) + 0.01 TRNA(His) + 0.01 TRNA(Ile) + 0.008 TRNA(Lys) + 0.03 TRNA(Leu) + 0.008 TRNA Asn C10H17O10PR2 + 0.009 TRNA(Pro) + 0.012 TRNA(Gln) + 0.01 TRNA(Arg) + 0.007 TRNA(Ser) + 0.015 TRNA(Thr) + 0.009 TRNA(Val) + 0.006 TRNA(Trp) + 0.009 TRNA(Tyr) + 0.222 capacity pm_translation + 0.222 ADP + 0.0222 capacity pm_folding + macromolecule b3399 (P64636) in the cytosol. production reaction for b3399 (µmol), no gene assigned.
- macromolecule b3399 (P64636) [cytosol] + 22.2552 fwd efficiency NTD8_iso4_enzyme [cytosol] => 0.222 compartment density for c [cytosol] + 0.222 compartment density for cell [cell]. NTD8_iso4_enzyme concentration (µmol), encoded by yrfG.
- macromolecule b3399 (P64636) [cytosol] + 17.6616 fwd efficiency NTD11_iso2_enzyme [cytosol] => 0.222 compartment density for c [cytosol] + 0.222 compartment density for cell [cell]. NTD11_iso2_enzyme concentration (µmol), encoded by yrfG.
- macromolecule b3399 (P64636) [cytosol] + 17.6616 fwd efficiency NTD7_iso4_enzyme [cytosol] => 0.222 compartment density for c [cytosol] + 0.222 compartment density for cell [cell]. NTD7_iso4_enzyme concentration (µmol), encoded by yrfG.
- macromolecule b3399 (P64636) [cytosol] + 22.2552 fwd efficiency NTD12_iso4_enzyme [cytosol] => 0.222 compartment density for c [cytosol] + 0.222 compartment density for cell [cell]. NTD12_iso4_enzyme concentration (µmol), encoded by yrfG.
- macromolecule b3399 (P64636) [cytosol] + 17.6616 fwd efficiency NTD9_iso4_enzyme [cytosol] => 0.222 compartment density for c [cytosol] + 0.222 compartment density for cell [cell]. NTD9_iso4_enzyme concentration (µmol), encoded by yrfG.
- 0.001 N-Formylmethionyl-tRNA + 1.081 GTP + 1.623 H2O + 0.045 L-Alanyl-tRNA(Ala) + 0.005 L-Cysteinyl-tRNA(Cys) + 0.038 L-Aspartyl-tRNA(Asp) + 0.03 L-Glutamyl-tRNA(Glu) + 0.028 L-Phenylalanyl-tRNA(Phe) + 0.047 Glycyl-tRNA(Gly) + 0.009 L-Histidyl-tRNA(His) + 0.027 L-Isoleucyl-tRNA(Ile) + 0.034 L-Lysine-tRNA (Lys) + 0.046 L-Leucyl-tRNA(Leu) + 0.011 L-Methionyl-tRNA (Met) + 0.027 L-Asparaginyl-tRNA(Asn) + 0.027 L-Prolyl-tRNA(Pro) + 0.015 L-Glutaminyl-tRNA(Gln) + 0.023 L-Arginyl-tRNA(Arg) + 0.025 L-Seryl-tRNA(Ser) + 0.045 L-Threonyl-tRNA(Thr) + 0.032 L-Valyl-tRNA(Val) + 0.009 L-Tryptophanyl-tRNA(Trp) + 0.017 L-Tyrosyl-tRNA(Tyr) + 0.001 Manganese + 0.54 ATP => 0.012 TRNA(Met) + 0.001 L-Methionine + 0.001 Formate + 1.081 GDP + 1.621 Phosphate + 2.162 H+ + 0.045 TRNA(Ala) + 0.005 TRNA(Cys) + 0.038 TRNA(Asp) + 0.03 TRNA (Glu) + 0.028 TRNA(Phe) + 0.047 TRNA(Gly) + 0.009 TRNA(His) + 0.027 TRNA(Ile) + 0.034 TRNA(Lys) + 0.046 TRNA(Leu) + 0.027 TRNA Asn C10H17O10PR2 + 0.027 TRNA(Pro) + 0.015 TRNA(Gln) + 0.023 TRNA(Arg) + 0.025 TRNA(Ser) + 0.045 TRNA(Thr) + 0.032 TRNA(Val) + 0.009 TRNA(Trp) + 0.017 TRNA(Tyr) + 0.54 capacity pm_translation + 0.54 ADP + 0.054 capacity pm_folding + macromolecule b3403 (P22259) in the cytosol. production reaction for b3403 (µmol), no gene assigned.
- macromolecule b3403 (P22259) [cytosol] + 18.8813 fwd efficiency PPCK_enzyme [cytosol] => 0.54 compartment density for c [cytosol] + 0.54 compartment density for cell [cell]. PPCK_enzyme concentration (µmol), encoded by pck.
- 0.001 N-Formylmethionyl-tRNA [cytosol] + 1.547 GTP [cytosol] + 2.322 H2O [cytosol] + 0.074 L-Alanyl-tRNA(Ala) [cytosol] + 0.012 L-Cysteinyl-tRNA(Cys) [cytosol] + 0.033 L-Aspartyl-tRNA(Asp) [cytosol] + 0.032 L-Glutamyl-tRNA(Glu) [cytosol] + 0.038 L-Phenylalanyl-tRNA(Phe) [cytosol] + 0.059 Glycyl-tRNA(Gly) [cytosol] + 0.012 L-Histidyl-tRNA(His) [cytosol] + 0.057 L-Isoleucyl-tRNA(Ile) [cytosol] + 0.022 L-Lysine-tRNA (Lys) [cytosol] + 0.099 L-Leucyl-tRNA(Leu) [cytosol] + 0.029 L-Methionyl-tRNA (Met) [cytosol] + 0.03 L-Asparaginyl-tRNA(Asn) [cytosol] + 0.029 L-Prolyl-tRNA(Pro) [cytosol] + 0.027 L-Glutaminyl-tRNA(Gln) [cytosol] + 0.034 L-Arginyl-tRNA(Arg) [cytosol] + 0.053 L-Seryl-tRNA(Ser) [cytosol] + 0.041 L-Threonyl-tRNA(Thr) [cytosol] + 0.06 L-Valyl-tRNA(Val) [cytosol] + 0.009 L-Tryptophanyl-tRNA(Trp) [cytosol] + 0.023 L-Tyrosyl-tRNA(Tyr) [cytosol] + 0.773 ATP [cytosol] => 0.03 TRNA(Met) [cytosol] + 0.001 L-Methionine [cytosol] + 0.001 Formate [cytosol] + 1.547 GDP [cytosol] + 2.32 Phosphate [cytosol] + 3.094 H+ [cytosol] + 0.074 TRNA(Ala) [cytosol] + 0.012 TRNA(Cys) [cytosol] + 0.033 TRNA(Asp) [cytosol] + 0.032 TRNA (Glu) [cytosol] + 0.038 TRNA(Phe) [cytosol] + 0.059 TRNA(Gly) [cytosol] + 0.012 TRNA(His) [cytosol] + 0.057 TRNA(Ile) [cytosol] + 0.022 TRNA(Lys) [cytosol] + 0.099 TRNA(Leu) [cytosol] + 0.03 TRNA Asn C10H17O10PR2 [cytosol] + 0.029 TRNA(Pro) [cytosol] + 0.027 TRNA(Gln) [cytosol] + 0.034 TRNA(Arg) [cytosol] + 0.053 TRNA(Ser) [cytosol] + 0.041 TRNA(Thr) [cytosol] + 0.06 TRNA(Val) [cytosol] + 0.009 TRNA(Trp) [cytosol] + 0.023 TRNA(Tyr) [cytosol] + 0.773 capacity pm_translation [cytosol] + 0.773 ADP [cytosol] + 0.0773 capacity pm_folding [cytosol] + macromolecule b3409 (P33650) [inner membrane]. production reaction for b3409 (µmol), no gene assigned.
- macromolecule b3409 (P33650) [inner membrane] + 39.6 fwd efficiency FE2abcpp_enzyme [cytosol] => 0.773 compartment density for im [inner membrane] + 0.773 compartment density for cell [cell]. FE2abcpp_enzyme concentration (µmol), encoded by feoB.
- 0.001 N-Formylmethionyl-tRNA + 0.513 GTP + 0.771 H2O + 0.024 L-Alanyl-tRNA(Ala) + 0.003 L-Cysteinyl-tRNA(Cys) + 0.013 L-Aspartyl-tRNA(Asp) + 0.012 L-Glutamyl-tRNA(Glu) + 0.011 L-Phenylalanyl-tRNA(Phe) + 0.018 Glycyl-tRNA(Gly) + 0.009 L-Histidyl-tRNA(His) + 0.008 L-Isoleucyl-tRNA(Ile) + 0.01 L-Lysine-tRNA (Lys) + 0.037 L-Leucyl-tRNA(Leu) + 0.006 L-Methionyl-tRNA (Met) + 0.006 L-Asparaginyl-tRNA(Asn) + 0.015 L-Prolyl-tRNA(Pro) + 0.015 L-Glutaminyl-tRNA(Gln) + 0.013 L-Arginyl-tRNA(Arg) + 0.014 L-Seryl-tRNA(Ser) + 0.01 L-Threonyl-tRNA(Thr) + 0.021 L-Valyl-tRNA(Val) + 0.008 L-Tryptophanyl-tRNA(Trp) + 0.003 L-Tyrosyl-tRNA(Tyr) + 0.256 ATP => 0.007 TRNA(Met) + 0.001 L-Methionine + 0.001 Formate + 0.513 GDP + 0.769 Phosphate + 1.026 H+ + 0.024 TRNA(Ala) + 0.003 TRNA(Cys) + 0.013 TRNA(Asp) + 0.012 TRNA (Glu) + 0.011 TRNA(Phe) + 0.018 TRNA(Gly) + 0.009 TRNA(His) + 0.008 TRNA(Ile) + 0.01 TRNA(Lys) + 0.037 TRNA(Leu) + 0.006 TRNA Asn C10H17O10PR2 + 0.015 TRNA(Pro) + 0.015 TRNA(Gln) + 0.013 TRNA(Arg) + 0.014 TRNA(Ser) + 0.01 TRNA(Thr) + 0.021 TRNA(Val) + 0.008 TRNA(Trp) + 0.003 TRNA(Tyr) + 0.256 capacity pm_translation + 0.256 ADP + 0.0256 capacity pm_folding + macromolecule b3412 (P13001) in the cytosol. production reaction for b3412 (µmol), no gene assigned.
- macromolecule b3412 (P13001) [cytosol] + 0.438988 fwd efficiency PMEACPE_enzyme [cytosol] => 0.256 compartment density for c [cytosol] + 0.256 compartment density for cell [cell]. PMEACPE_enzyme concentration (µmol), encoded by bioH.
- 0.001 N-Formylmethionyl-tRNA [cytosol] + 0.877 GTP [cytosol] + 1.317 H2O [cytosol] + 0.049 L-Alanyl-tRNA(Ala) [cytosol] + 0.003 L-Cysteinyl-tRNA(Cys) [cytosol] + 0.01 L-Aspartyl-tRNA(Asp) [cytosol] + 0.012 L-Glutamyl-tRNA(Glu) [cytosol] + 0.022 L-Phenylalanyl-tRNA(Phe) [cytosol] + 0.046 Glycyl-tRNA(Gly) [cytosol] + 0.006 L-Histidyl-tRNA(His) [cytosol] + 0.044 L-Isoleucyl-tRNA(Ile) [cytosol] + 0.017 L-Lysine-tRNA (Lys) [cytosol] + 0.057 L-Leucyl-tRNA(Leu) [cytosol] + 0.026 L-Methionyl-tRNA (Met) [cytosol] + 0.009 L-Asparaginyl-tRNA(Asn) [cytosol] + 0.022 L-Prolyl-tRNA(Pro) [cytosol] + 0.005 L-Glutaminyl-tRNA(Gln) [cytosol] + 0.007 L-Arginyl-tRNA(Arg) [cytosol] + 0.024 L-Seryl-tRNA(Ser) [cytosol] + 0.025 L-Threonyl-tRNA(Thr) [cytosol] + 0.042 L-Valyl-tRNA(Val) [cytosol] + 0.005 L-Tryptophanyl-tRNA(Trp) [cytosol] + 0.007 L-Tyrosyl-tRNA(Tyr) [cytosol] + 0.438 ATP [cytosol] => 0.027 TRNA(Met) [cytosol] + 0.001 L-Methionine [cytosol] + 0.001 Formate [cytosol] + 0.877 GDP [cytosol] + 1.315 Phosphate [cytosol] + 1.754 H+ [cytosol] + 0.049 TRNA(Ala) [cytosol] + 0.003 TRNA(Cys) [cytosol] + 0.01 TRNA(Asp) [cytosol] + 0.012 TRNA (Glu) [cytosol] + 0.022 TRNA(Phe) [cytosol] + 0.046 TRNA(Gly) [cytosol] + 0.006 TRNA(His) [cytosol] + 0.044 TRNA(Ile) [cytosol] + 0.017 TRNA(Lys) [cytosol] + 0.057 TRNA(Leu) [cytosol] + 0.009 TRNA Asn C10H17O10PR2 [cytosol] + 0.022 TRNA(Pro) [cytosol] + 0.005 TRNA(Gln) [cytosol] + 0.007 TRNA(Arg) [cytosol] + 0.024 TRNA(Ser) [cytosol] + 0.025 TRNA(Thr) [cytosol] + 0.042 TRNA(Val) [cytosol] + 0.005 TRNA(Trp) [cytosol] + 0.007 TRNA(Tyr) [cytosol] + 0.438 capacity pm_translation [cytosol] + 0.438 ADP [cytosol] + 0.0438 capacity pm_folding [cytosol] + macromolecule b3415 (P39835) [inner membrane]. production reaction for b3415 (µmol), no gene assigned.
- macromolecule b3415 (P39835) [inner membrane] + 15.84 fwd efficiency GLCNt2rpp_iso1_enzyme [cytosol] + 15.84 rev efficiency GLCNt2rpp_iso1_enzyme [cytosol] => 0.438 compartment density for im [inner membrane] + 0.438 compartment density for cell [cell]. GLCNt2rpp_iso1_enzyme concentration (µmol), encoded by gntT.
- 0.001 N-Formylmethionyl-tRNA + 1.389 GTP + 2.085 H2O + 0.068 L-Alanyl-tRNA(Ala) + 0.011 L-Cysteinyl-tRNA(Cys) + 0.043 L-Aspartyl-tRNA(Asp) + 0.041 L-Glutamyl-tRNA(Glu) + 0.016 L-Phenylalanyl-tRNA(Phe) + 0.048 Glycyl-tRNA(Gly) + 0.017 L-Histidyl-tRNA(His) + 0.022 L-Isoleucyl-tRNA(Ile) + 0.036 L-Lysine-tRNA (Lys) + 0.074 L-Leucyl-tRNA(Leu) + 0.022 L-Methionyl-tRNA (Met) + 0.021 L-Asparaginyl-tRNA(Asn) + 0.038 L-Prolyl-tRNA(Pro) + 0.035 L-Glutaminyl-tRNA(Gln) + 0.04 L-Arginyl-tRNA(Arg) + 0.035 L-Seryl-tRNA(Ser) + 0.033 L-Threonyl-tRNA(Thr) + 0.04 L-Valyl-tRNA(Val) + 0.022 L-Tryptophanyl-tRNA(Trp) + 0.032 L-Tyrosyl-tRNA(Tyr) + 0.694 ATP => 0.023 TRNA(Met) + 0.001 L-Methionine + 0.001 Formate + 1.389 GDP + 2.083 Phosphate + 2.778 H+ + 0.068 TRNA(Ala) + 0.011 TRNA(Cys) + 0.043 TRNA(Asp) + 0.041 TRNA (Glu) + 0.016 TRNA(Phe) + 0.048 TRNA(Gly) + 0.017 TRNA(His) + 0.022 TRNA(Ile) + 0.036 TRNA(Lys) + 0.074 TRNA(Leu) + 0.021 TRNA Asn C10H17O10PR2 + 0.038 TRNA(Pro) + 0.035 TRNA(Gln) + 0.04 TRNA(Arg) + 0.035 TRNA(Ser) + 0.033 TRNA(Thr) + 0.04 TRNA(Val) + 0.022 TRNA(Trp) + 0.032 TRNA(Tyr) + 0.694 capacity pm_translation + 0.694 ADP + 0.0694 capacity pm_folding + macromolecule b3416 (P15977) in the cytosol. production reaction for b3416 (µmol), no gene assigned.
- macromolecule b3416 (P15977) [cytosol] + 11.484 fwd efficiency AMALT1_enzyme [cytosol] => 0.694 compartment density for c [cytosol] + 0.694 compartment density for cell [cell]. AMALT1_enzyme concentration (µmol), encoded by malQ.
- macromolecule b3416 (P15977) [cytosol] + 279.117 fwd efficiency AMALT3_enzyme [cytosol] => 0.694 compartment density for c [cytosol] + 0.694 compartment density for cell [cell]. AMALT3_enzyme concentration (µmol), encoded by malQ.
- macromolecule b3416 (P15977) [cytosol] + 279.117 fwd efficiency AMALT4_enzyme [cytosol] => 0.694 compartment density for c [cytosol] + 0.694 compartment density for cell [cell]. AMALT4_enzyme concentration (µmol), encoded by malQ.
- macromolecule b3416 (P15977) [cytosol] + 279.117 fwd efficiency AMALT2_enzyme [cytosol] => 0.694 compartment density for c [cytosol] + 0.694 compartment density for cell [cell]. AMALT2_enzyme concentration (µmol), encoded by malQ.
- 0.001 N-Formylmethionyl-tRNA + 1.595 GTP + 2.394 H2O + 0.08 L-Alanyl-tRNA(Ala) + 0.007 L-Cysteinyl-tRNA(Cys) + 0.053 L-Aspartyl-tRNA(Asp) + 0.044 L-Glutamyl-tRNA(Glu) + 0.031 L-Phenylalanyl-tRNA(Phe) + 0.049 Glycyl-tRNA(Gly) + 0.024 L-Histidyl-tRNA(His) + 0.043 L-Isoleucyl-tRNA(Ile) + 0.054 L-Lysine-tRNA (Lys) + 0.082 L-Leucyl-tRNA(Leu) + 0.014 L-Methionyl-tRNA (Met) + 0.042 L-Asparaginyl-tRNA(Asn) + 0.03 L-Prolyl-tRNA(Pro) + 0.047 L-Glutaminyl-tRNA(Gln) + 0.041 L-Arginyl-tRNA(Arg) + 0.025 L-Seryl-tRNA(Ser) + 0.031 L-Threonyl-tRNA(Thr) + 0.054 L-Valyl-tRNA(Val) + 0.02 L-Tryptophanyl-tRNA(Trp) + 0.026 L-Tyrosyl-tRNA(Tyr) + 0.001 Pyridoxal 5'-phosphate + 0.797 ATP => 0.015 TRNA(Met) + 0.001 L-Methionine + 0.001 Formate + 1.595 GDP + 2.392 Phosphate + 3.19 H+ + 0.08 TRNA(Ala) + 0.007 TRNA(Cys) + 0.053 TRNA(Asp) + 0.044 TRNA (Glu) + 0.031 TRNA(Phe) + 0.049 TRNA(Gly) + 0.024 TRNA(His) + 0.043 TRNA(Ile) + 0.054 TRNA(Lys) + 0.082 TRNA(Leu) + 0.042 TRNA Asn C10H17O10PR2 + 0.03 TRNA(Pro) + 0.047 TRNA(Gln) + 0.041 TRNA(Arg) + 0.025 TRNA(Ser) + 0.031 TRNA(Thr) + 0.054 TRNA(Val) + 0.02 TRNA(Trp) + 0.026 TRNA(Tyr) + 0.797 capacity pm_translation + 0.797 ADP + 0.0797 capacity pm_folding + macromolecule b3417 (P00490) in the cytosol. production reaction for b3417 (µmol), no gene assigned.
- 2 macromolecule b3417 (P00490) [cytosol] + 29.7792 fwd efficiency MLTP1_enzyme [cytosol] + 29.7792 rev efficiency MLTP1_enzyme [cytosol] => 1.594 compartment density for c [cytosol] + 1.594 compartment density for cell [cell]. MLTP1_enzyme concentration (µmol), encoded by malP.
- 2 macromolecule b3417 (P00490) [cytosol] + 19.8317 fwd efficiency GLCP_iso1_enzyme [cytosol] => 1.594 compartment density for c [cytosol] + 1.594 compartment density for cell [cell]. GLCP_iso1_enzyme concentration (µmol), encoded by malP.
- 2 macromolecule b3417 (P00490) [cytosol] + 29.7792 fwd efficiency MLTP3_enzyme [cytosol] + 29.7792 rev efficiency MLTP3_enzyme [cytosol] => 1.594 compartment density for c [cytosol] + 1.594 compartment density for cell [cell]. MLTP3_enzyme concentration (µmol), encoded by malP.
- 2 macromolecule b3417 (P00490) [cytosol] + 29.7792 fwd efficiency GLCP2_iso1_enzyme [cytosol] => 1.594 compartment density for c [cytosol] + 1.594 compartment density for cell [cell]. GLCP2_iso1_enzyme concentration (µmol), encoded by malP.
- 2 macromolecule b3417 (P00490) [cytosol] + 29.7792 fwd efficiency MLTP2_enzyme [cytosol] + 29.7792 rev efficiency MLTP2_enzyme [cytosol] => 1.594 compartment density for c [cytosol] + 1.594 compartment density for cell [cell]. MLTP2_enzyme concentration (µmol), encoded by malP.
- 0.001 N-Formylmethionyl-tRNA + 0.217 GTP + 0.327 H2O + 0.013 L-Alanyl-tRNA(Ala) + 0.002 L-Cysteinyl-tRNA(Cys) + 0.01 L-Aspartyl-tRNA(Asp) + 0.005 L-Glutamyl-tRNA(Glu) + 0.007 L-Phenylalanyl-tRNA(Phe) + 0.008 Glycyl-tRNA(Gly) + 0.004 L-Histidyl-tRNA(His) + 0.003 L-Isoleucyl-tRNA(Ile) + 0.003 L-Lysine-tRNA (Lys) + 0.006 L-Leucyl-tRNA(Leu) + 0.005 L-Methionyl-tRNA (Met) + 0.004 L-Asparaginyl-tRNA(Asn) + 0.003 L-Prolyl-tRNA(Pro) + 0.01 L-Glutaminyl-tRNA(Gln) + 0.003 L-Arginyl-tRNA(Arg) + 0.004 L-Seryl-tRNA(Ser) + 0.003 L-Threonyl-tRNA(Thr) + 0.009 L-Valyl-tRNA(Val) + 0.001 L-Tryptophanyl-tRNA(Trp) + 0.005 L-Tyrosyl-tRNA(Tyr) + 0.108 ATP => 0.006 TRNA(Met) + 0.001 L-Methionine + 0.001 Formate + 0.217 GDP + 0.325 Phosphate + 0.434 H+ + 0.013 TRNA(Ala) + 0.002 TRNA(Cys) + 0.01 TRNA(Asp) + 0.005 TRNA (Glu) + 0.007 TRNA(Phe) + 0.008 TRNA(Gly) + 0.004 TRNA(His) + 0.003 TRNA(Ile) + 0.003 TRNA(Lys) + 0.006 TRNA(Leu) + 0.004 TRNA Asn C10H17O10PR2 + 0.003 TRNA(Pro) + 0.01 TRNA(Gln) + 0.003 TRNA(Arg) + 0.004 TRNA(Ser) + 0.003 TRNA(Thr) + 0.009 TRNA(Val) + 0.001 TRNA(Trp) + 0.005 TRNA(Tyr) + 0.108 capacity pm_translation + 0.108 ADP + 0.0108 capacity pm_folding + macromolecule b3425 (P0A6V5) in the cytosol. production reaction for b3425 (µmol), no gene assigned.
- 2 macromolecule b3425 (P0A6V5) [cytosol] + 71.8186 fwd efficiency CYANST_iso3_enzyme [cytosol] => 0.216 compartment density for c [cytosol] + 0.216 compartment density for cell [cell]. CYANST_iso3_enzyme concentration (µmol), encoded by glpE.
- 0.001 N-Formylmethionyl-tRNA + 1.003 GTP + 1.506 H2O + 0.041 L-Alanyl-tRNA(Ala) + 0.003 L-Cysteinyl-tRNA(Cys) + 0.032 L-Aspartyl-tRNA(Asp) + 0.033 L-Glutamyl-tRNA(Glu) + 0.015 L-Phenylalanyl-tRNA(Phe) + 0.041 Glycyl-tRNA(Gly) + 0.015 L-Histidyl-tRNA(His) + 0.026 L-Isoleucyl-tRNA(Ile) + 0.025 L-Lysine-tRNA (Lys) + 0.053 L-Leucyl-tRNA(Leu) + 0.01 L-Methionyl-tRNA (Met) + 0.013 L-Asparaginyl-tRNA(Asn) + 0.02 L-Prolyl-tRNA(Pro) + 0.016 L-Glutaminyl-tRNA(Gln) + 0.039 L-Arginyl-tRNA(Arg) + 0.03 L-Seryl-tRNA(Ser) + 0.025 L-Threonyl-tRNA(Thr) + 0.03 L-Valyl-tRNA(Val) + 0.012 L-Tryptophanyl-tRNA(Trp) + 0.022 L-Tyrosyl-tRNA(Tyr) + 0.001 FAD + 0.501 ATP => 0.011 TRNA(Met) + 0.001 L-Methionine + 0.001 Formate + 1.003 GDP + 1.504 Phosphate + 2.006 H+ + 0.041 TRNA(Ala) + 0.003 TRNA(Cys) + 0.032 TRNA(Asp) + 0.033 TRNA (Glu) + 0.015 TRNA(Phe) + 0.041 TRNA(Gly) + 0.015 TRNA(His) + 0.026 TRNA(Ile) + 0.025 TRNA(Lys) + 0.053 TRNA(Leu) + 0.013 TRNA Asn C10H17O10PR2 + 0.02 TRNA(Pro) + 0.016 TRNA(Gln) + 0.039 TRNA(Arg) + 0.03 TRNA(Ser) + 0.025 TRNA(Thr) + 0.03 TRNA(Val) + 0.012 TRNA(Trp) + 0.022 TRNA(Tyr) + 0.501 capacity pm_translation + 0.501 ADP + 0.0501 capacity pm_folding + macromolecule b3426 (P13035) in the cytosol. production reaction for b3426 (µmol), no gene assigned.
- 2 macromolecule b3426 (P13035) [cytosol] + 40.4237 fwd efficiency G3PD5_iso2_enzyme [cytosol] => 1.002 compartment density for c [cytosol] + 1.002 compartment density for cell [cell]. G3PD5_iso2_enzyme concentration (µmol), encoded by glpD.
- 0.001 N-Formylmethionyl-tRNA + 1.631 GTP + 2.448 H2O + 0.058 L-Alanyl-tRNA(Ala) + 0.005 L-Cysteinyl-tRNA(Cys) + 0.053 L-Aspartyl-tRNA(Asp) + 0.054 L-Glutamyl-tRNA(Glu) + 0.03 L-Phenylalanyl-tRNA(Phe) + 0.048 Glycyl-tRNA(Gly) + 0.026 L-Histidyl-tRNA(His) + 0.05 L-Isoleucyl-tRNA(Ile) + 0.037 L-Lysine-tRNA (Lys) + 0.087 L-Leucyl-tRNA(Leu) + 0.019 L-Methionyl-tRNA (Met) + 0.049 L-Asparaginyl-tRNA(Asn) + 0.028 L-Prolyl-tRNA(Pro) + 0.036 L-Glutaminyl-tRNA(Gln) + 0.046 L-Arginyl-tRNA(Arg) + 0.048 L-Seryl-tRNA(Ser) + 0.035 L-Threonyl-tRNA(Thr) + 0.054 L-Valyl-tRNA(Val) + 0.014 L-Tryptophanyl-tRNA(Trp) + 0.038 L-Tyrosyl-tRNA(Tyr) + 0.001 Pyridoxal 5'-phosphate + 0.815 ATP => 0.02 TRNA(Met) + 0.001 L-Methionine + 0.001 Formate + 1.631 GDP + 2.446 Phosphate + 3.262 H+ + 0.058 TRNA(Ala) + 0.005 TRNA(Cys) + 0.053 TRNA(Asp) + 0.054 TRNA (Glu) + 0.03 TRNA(Phe) + 0.048 TRNA(Gly) + 0.026 TRNA(His) + 0.05 TRNA(Ile) + 0.037 TRNA(Lys) + 0.087 TRNA(Leu) + 0.049 TRNA Asn C10H17O10PR2 + 0.028 TRNA(Pro) + 0.036 TRNA(Gln) + 0.046 TRNA(Arg) + 0.048 TRNA(Ser) + 0.035 TRNA(Thr) + 0.054 TRNA(Val) + 0.014 TRNA(Trp) + 0.038 TRNA(Tyr) + 0.815 capacity pm_translation + 0.815 ADP + 0.0815 capacity pm_folding + macromolecule b3428 (P0AC86) in the cytosol. production reaction for b3428 (µmol), no gene assigned.
- 2 macromolecule b3428 (P0AC86) [cytosol] + 65.1024 fwd efficiency GLCP2_iso2_enzyme [cytosol] => 1.63 compartment density for c [cytosol] + 1.63 compartment density for cell [cell]. GLCP2_iso2_enzyme concentration (µmol), encoded by glgP.
- 2 macromolecule b3428 (P0AC86) [cytosol] + 29.304 fwd efficiency GLCP_iso2_enzyme [cytosol] => 1.63 compartment density for c [cytosol] + 1.63 compartment density for cell [cell]. GLCP_iso2_enzyme concentration (µmol), encoded by glgP.
- 0.001 N-Formylmethionyl-tRNA + 0.955 GTP + 1.434 H2O + 0.051 L-Alanyl-tRNA(Ala) + 0.003 L-Cysteinyl-tRNA(Cys) + 0.029 L-Aspartyl-tRNA(Asp) + 0.02 L-Glutamyl-tRNA(Glu) + 0.023 L-Phenylalanyl-tRNA(Phe) + 0.044 Glycyl-tRNA(Gly) + 0.016 L-Histidyl-tRNA(His) + 0.017 L-Isoleucyl-tRNA(Ile) + 0.012 L-Lysine-tRNA (Lys) + 0.061 L-Leucyl-tRNA(Leu) + 0.01 L-Methionyl-tRNA (Met) + 0.011 L-Asparaginyl-tRNA(Asn) + 0.023 L-Prolyl-tRNA(Pro) + 0.021 L-Glutaminyl-tRNA(Gln) + 0.03 L-Arginyl-tRNA(Arg) + 0.024 L-Seryl-tRNA(Ser) + 0.018 L-Threonyl-tRNA(Thr) + 0.035 L-Valyl-tRNA(Val) + 0.009 L-Tryptophanyl-tRNA(Trp) + 0.02 L-Tyrosyl-tRNA(Tyr) + 0.477 ATP => 0.011 TRNA(Met) + 0.001 L-Methionine + 0.001 Formate + 0.955 GDP + 1.432 Phosphate + 1.91 H+ + 0.051 TRNA(Ala) + 0.003 TRNA(Cys) + 0.029 TRNA(Asp) + 0.02 TRNA (Glu) + 0.023 TRNA(Phe) + 0.044 TRNA(Gly) + 0.016 TRNA(His) + 0.017 TRNA(Ile) + 0.012 TRNA(Lys) + 0.061 TRNA(Leu) + 0.011 TRNA Asn C10H17O10PR2 + 0.023 TRNA(Pro) + 0.021 TRNA(Gln) + 0.03 TRNA(Arg) + 0.024 TRNA(Ser) + 0.018 TRNA(Thr) + 0.035 TRNA(Val) + 0.009 TRNA(Trp) + 0.02 TRNA(Tyr) + 0.477 capacity pm_translation + 0.477 ADP + 0.0477 capacity pm_folding + macromolecule b3429 (P0A6U8) in the cytosol. production reaction for b3429 (µmol), no gene assigned.
- macromolecule b3429 (P0A6U8) [cytosol] + 17.5982 fwd efficiency GLCS1_enzyme [cytosol] => 0.477 compartment density for c [cytosol] + 0.477 compartment density for cell [cell]. GLCS1_enzyme concentration (µmol), encoded by glgA.
- 0.001 N-Formylmethionyl-tRNA + 0.863 GTP + 1.296 H2O + 0.031 L-Alanyl-tRNA(Ala) + 0.009 L-Cysteinyl-tRNA(Cys) + 0.029 L-Aspartyl-tRNA(Asp) + 0.03 L-Glutamyl-tRNA(Glu) + 0.015 L-Phenylalanyl-tRNA(Phe) + 0.027 Glycyl-tRNA(Gly) + 0.01 L-Histidyl-tRNA(His) + 0.025 L-Isoleucyl-tRNA(Ile) + 0.019 L-Lysine-tRNA (Lys) + 0.037 L-Leucyl-tRNA(Leu) + 0.014 L-Methionyl-tRNA (Met) + 0.019 L-Asparaginyl-tRNA(Asn) + 0.021 L-Prolyl-tRNA(Pro) + 0.013 L-Glutaminyl-tRNA(Gln) + 0.032 L-Arginyl-tRNA(Arg) + 0.03 L-Seryl-tRNA(Ser) + 0.012 L-Threonyl-tRNA(Thr) + 0.037 L-Valyl-tRNA(Val) + 0.006 L-Tryptophanyl-tRNA(Trp) + 0.015 L-Tyrosyl-tRNA(Tyr) + 0.431 ATP => 0.015 TRNA(Met) + 0.001 L-Methionine + 0.001 Formate + 0.863 GDP + 1.294 Phosphate + 1.726 H+ + 0.031 TRNA(Ala) + 0.009 TRNA(Cys) + 0.029 TRNA(Asp) + 0.03 TRNA (Glu) + 0.015 TRNA(Phe) + 0.027 TRNA(Gly) + 0.01 TRNA(His) + 0.025 TRNA(Ile) + 0.019 TRNA(Lys) + 0.037 TRNA(Leu) + 0.019 TRNA Asn C10H17O10PR2 + 0.021 TRNA(Pro) + 0.013 TRNA(Gln) + 0.032 TRNA(Arg) + 0.03 TRNA(Ser) + 0.012 TRNA(Thr) + 0.037 TRNA(Val) + 0.006 TRNA(Trp) + 0.015 TRNA(Tyr) + 0.431 capacity pm_translation + 0.431 ADP + 0.0431 capacity pm_folding + macromolecule b3430 (P0A6V1) in the cytosol. production reaction for b3430 (µmol), no gene assigned.
- 4 macromolecule b3430 (P0A6V1) [cytosol] + 169.995 fwd efficiency GLGC_enzyme [cytosol] => 1.724 compartment density for c [cytosol] + 1.724 compartment density for cell [cell]. GLGC_enzyme concentration (µmol), encoded by glgC.
- 0.001 N-Formylmethionyl-tRNA + 1.315 GTP + 1.974 H2O + 0.065 L-Alanyl-tRNA(Ala) + 0.012 L-Cysteinyl-tRNA(Cys) + 0.043 L-Aspartyl-tRNA(Asp) + 0.035 L-Glutamyl-tRNA(Glu) + 0.026 L-Phenylalanyl-tRNA(Phe) + 0.054 Glycyl-tRNA(Gly) + 0.032 L-Histidyl-tRNA(His) + 0.03 L-Isoleucyl-tRNA(Ile) + 0.015 L-Lysine-tRNA (Lys) + 0.069 L-Leucyl-tRNA(Leu) + 0.006 L-Methionyl-tRNA (Met) + 0.038 L-Asparaginyl-tRNA(Asn) + 0.043 L-Prolyl-tRNA(Pro) + 0.023 L-Glutaminyl-tRNA(Gln) + 0.038 L-Arginyl-tRNA(Arg) + 0.025 L-Seryl-tRNA(Ser) + 0.026 L-Threonyl-tRNA(Thr) + 0.034 L-Valyl-tRNA(Val) + 0.019 L-Tryptophanyl-tRNA(Trp) + 0.024 L-Tyrosyl-tRNA(Tyr) + 0.657 ATP => 0.007 TRNA(Met) + 0.001 L-Methionine + 0.001 Formate + 1.315 GDP + 1.972 Phosphate + 2.63 H+ + 0.065 TRNA(Ala) + 0.012 TRNA(Cys) + 0.043 TRNA(Asp) + 0.035 TRNA (Glu) + 0.026 TRNA(Phe) + 0.054 TRNA(Gly) + 0.032 TRNA(His) + 0.03 TRNA(Ile) + 0.015 TRNA(Lys) + 0.069 TRNA(Leu) + 0.038 TRNA Asn C10H17O10PR2 + 0.043 TRNA(Pro) + 0.023 TRNA(Gln) + 0.038 TRNA(Arg) + 0.025 TRNA(Ser) + 0.026 TRNA(Thr) + 0.034 TRNA(Val) + 0.019 TRNA(Trp) + 0.024 TRNA(Tyr) + 0.657 capacity pm_translation + 0.657 ADP + 0.0657 capacity pm_folding + macromolecule b3431 (P15067) in the cytosol. production reaction for b3431 (µmol), no gene assigned.
- macromolecule b3431 (P15067) [cytosol] + 60.8098 fwd efficiency GLDBRAN2_enzyme [cytosol] => 0.657 compartment density for c [cytosol] + 0.657 compartment density for cell [cell]. GLDBRAN2_enzyme concentration (µmol), encoded by glgX.
- 0.001 N-Formylmethionyl-tRNA + 1.457 GTP + 2.187 H2O + 0.048 L-Alanyl-tRNA(Ala) + 0.002 L-Cysteinyl-tRNA(Cys) + 0.052 L-Aspartyl-tRNA(Asp) + 0.046 L-Glutamyl-tRNA(Glu) + 0.038 L-Phenylalanyl-tRNA(Phe) + 0.061 Glycyl-tRNA(Gly) + 0.033 L-Histidyl-tRNA(His) + 0.032 L-Isoleucyl-tRNA(Ile) + 0.025 L-Lysine-tRNA (Lys) + 0.068 L-Leucyl-tRNA(Leu) + 0.018 L-Methionyl-tRNA (Met) + 0.036 L-Asparaginyl-tRNA(Asn) + 0.035 L-Prolyl-tRNA(Pro) + 0.02 L-Glutaminyl-tRNA(Gln) + 0.053 L-Arginyl-tRNA(Arg) + 0.032 L-Seryl-tRNA(Ser) + 0.031 L-Threonyl-tRNA(Thr) + 0.04 L-Valyl-tRNA(Val) + 0.026 L-Tryptophanyl-tRNA(Trp) + 0.032 L-Tyrosyl-tRNA(Tyr) + 0.728 ATP => 0.019 TRNA(Met) + 0.001 L-Methionine + 0.001 Formate + 1.457 GDP + 2.185 Phosphate + 2.914 H+ + 0.048 TRNA(Ala) + 0.002 TRNA(Cys) + 0.052 TRNA(Asp) + 0.046 TRNA (Glu) + 0.038 TRNA(Phe) + 0.061 TRNA(Gly) + 0.033 TRNA(His) + 0.032 TRNA(Ile) + 0.025 TRNA(Lys) + 0.068 TRNA(Leu) + 0.036 TRNA Asn C10H17O10PR2 + 0.035 TRNA(Pro) + 0.02 TRNA(Gln) + 0.053 TRNA(Arg) + 0.032 TRNA(Ser) + 0.031 TRNA(Thr) + 0.04 TRNA(Val) + 0.026 TRNA(Trp) + 0.032 TRNA(Tyr) + 0.728 capacity pm_translation + 0.728 ADP + 0.0728 capacity pm_folding + macromolecule b3432 (P07762) in the cytosol. production reaction for b3432 (µmol), no gene assigned.
- macromolecule b3432 (P07762) [cytosol] + 8.99712 fwd efficiency GLBRAN2_enzyme [cytosol] => 0.728 compartment density for c [cytosol] + 0.728 compartment density for cell [cell]. GLBRAN2_enzyme concentration (µmol), encoded by glgB.
- 0.001 N-Formylmethionyl-tRNA + 0.735 GTP + 1.104 H2O + 0.03 L-Alanyl-tRNA(Ala) + 0.004 L-Cysteinyl-tRNA(Cys) + 0.023 L-Aspartyl-tRNA(Asp) + 0.018 L-Glutamyl-tRNA(Glu) + 0.012 L-Phenylalanyl-tRNA(Phe) + 0.035 Glycyl-tRNA(Gly) + 0.005 L-Histidyl-tRNA(His) + 0.02 L-Isoleucyl-tRNA(Ile) + 0.013 L-Lysine-tRNA (Lys) + 0.041 L-Leucyl-tRNA(Leu) + 0.012 L-Methionyl-tRNA (Met) + 0.014 L-Asparaginyl-tRNA(Asn) + 0.016 L-Prolyl-tRNA(Pro) + 0.015 L-Glutaminyl-tRNA(Gln) + 0.021 L-Arginyl-tRNA(Arg) + 0.021 L-Seryl-tRNA(Ser) + 0.026 L-Threonyl-tRNA(Thr) + 0.028 L-Valyl-tRNA(Val) + 0.008 L-Tryptophanyl-tRNA(Trp) + 0.005 L-Tyrosyl-tRNA(Tyr) + 0.367 ATP => 0.013 TRNA(Met) + 0.001 L-Methionine + 0.001 Formate + 0.735 GDP + 1.102 Phosphate + 1.47 H+ + 0.03 TRNA(Ala) + 0.004 TRNA(Cys) + 0.023 TRNA(Asp) + 0.018 TRNA (Glu) + 0.012 TRNA(Phe) + 0.035 TRNA(Gly) + 0.005 TRNA(His) + 0.02 TRNA(Ile) + 0.013 TRNA(Lys) + 0.041 TRNA(Leu) + 0.014 TRNA Asn C10H17O10PR2 + 0.016 TRNA(Pro) + 0.015 TRNA(Gln) + 0.021 TRNA(Arg) + 0.021 TRNA(Ser) + 0.026 TRNA(Thr) + 0.028 TRNA(Val) + 0.008 TRNA(Trp) + 0.005 TRNA(Tyr) + 0.367 capacity pm_translation + 0.367 ADP + 0.0367 capacity pm_folding + macromolecule b3433 (P0A9Q9) in the cytosol. production reaction for b3433 (µmol), no gene assigned.
- 2 macromolecule b3433 (P0A9Q9) [cytosol] + 20.8722 fwd efficiency ASAD_enzyme [cytosol] + 23.1913 rev efficiency ASAD_enzyme [cytosol] => 0.734 compartment density for c [cytosol] + 0.734 compartment density for cell [cell]. ASAD_enzyme concentration (µmol), encoded by asd.
- 0.001 N-Formylmethionyl-tRNA + 0.351 GTP + 0.528 H2O + 0.014 L-Alanyl-tRNA(Ala) + 0.001 L-Cysteinyl-tRNA(Cys) + 0.014 L-Aspartyl-tRNA(Asp) + 0.01 L-Glutamyl-tRNA(Glu) + 0.008 L-Phenylalanyl-tRNA(Phe) + 0.011 Glycyl-tRNA(Gly) + 0.008 L-Histidyl-tRNA(His) + 0.008 L-Isoleucyl-tRNA(Ile) + 0.013 L-Lysine-tRNA (Lys) + 0.018 L-Leucyl-tRNA(Leu) + 0.005 L-Methionyl-tRNA (Met) + 0.007 L-Asparaginyl-tRNA(Asn) + 0.006 L-Prolyl-tRNA(Pro) + 0.007 L-Glutaminyl-tRNA(Gln) + 0.008 L-Arginyl-tRNA(Arg) + 0.011 L-Seryl-tRNA(Ser) + 0.008 L-Threonyl-tRNA(Thr) + 0.014 L-Valyl-tRNA(Val) + 0.001 L-Tryptophanyl-tRNA(Trp) + 0.003 L-Tyrosyl-tRNA(Tyr) + 0.175 ATP => 0.006 TRNA(Met) + 0.001 L-Methionine + 0.001 Formate + 0.351 GDP + 0.526 Phosphate + 0.702 H+ + 0.014 TRNA(Ala) + 0.001 TRNA(Cys) + 0.014 TRNA(Asp) + 0.01 TRNA (Glu) + 0.008 TRNA(Phe) + 0.011 TRNA(Gly) + 0.008 TRNA(His) + 0.008 TRNA(Ile) + 0.013 TRNA(Lys) + 0.018 TRNA(Leu) + 0.007 TRNA Asn C10H17O10PR2 + 0.006 TRNA(Pro) + 0.007 TRNA(Gln) + 0.008 TRNA(Arg) + 0.011 TRNA(Ser) + 0.008 TRNA(Thr) + 0.014 TRNA(Val) + 0.001 TRNA(Trp) + 0.003 TRNA(Tyr) + 0.175 capacity pm_translation + 0.175 ADP + 0.0175 capacity pm_folding + macromolecule b3437 (P46859) in the cytosol. production reaction for b3437 (µmol), no gene assigned.
- 2 macromolecule b3437 (P46859) [cytosol] + 50.4346 fwd efficiency GNK_iso1_enzyme [cytosol] => 0.35 compartment density for c [cytosol] + 0.35 compartment density for cell [cell]. GNK_iso1_enzyme concentration (µmol), encoded by gntK.